Reactions with no subsystem in an organism or community that the file does not name
Subsystem of SRR9274659.asm1 (Gibbons-Lab/2021_microbiome_course_data), a genome-scale metabolic model of an organism or community that the file does not name. It holds 46 reactions and 32 genes.

reaction | equation | compartment | EC | gene rule | PMID
Aryl alcohol dehydrogenase | Nicotinamide adenine dinucleotide - reduced + Phenylacetaldehyde ⇌ Nicotinamide adenine dinucleotide + Phenylethyl alcohol | cytosol | - | - | -
Phosphoadenylyl selenate reductase  thioredoxin | 3'-Phosphoadenylylselenate + Reduced thioredoxin → 2 H+ + Adenosine 3',5'-bisphosphate + Selenite + Oxidized thioredoxin | cytosol | - | k141_10_15 or k141_21_229 | -
Phosphomethylpyrimidine synthase | 5-amino-1-(5-phospho-D-ribosyl)imidazole + S-Adenosyl-L-methionine → 4-Amino-2-methyl-5-phosphomethylpyrimidine + Carbon monoxide + 5'-Deoxyadenosine + Formate + H+ + L-Methionine | cytosol | - | k141_24_139 | -
4-amino-5-hydroxymethyl-2-methylpyrimidine 5-phosphotransferase (ATP) | 4-Amino-2-methyl-5-phosphomethylpyrimidine + ATP → 2-Methyl-4-amino-5-hydroxymethylpyrimidine diphosphate + ADP + H+ | cytosol | - | - | -
Biomass reaction | 0.000223 10-Formyltetrahydrofolate + 0.513689 L-Alanine + 0.000223 S-Adenosyl-L-methionine + 0.295792 L-Arginine + 0.241055 L-Asparagine + 0.241055 L-Aspartate + 54.1248 ATP + 0.005205 Calcium + 0.005205 Chloride + 0.000576 Coenzyme A + 0.0001 Co2+ + 0.133508 CTP + 0.000709 Copper + 0.09158 L-Cysteine + 0.026166 DATP + 0.027017 DCTP + 0.027017 DGTP + 0.026166 DTTP + 0.000223 Flavin adenine dinucleotide oxidized + 0.006715 Fe2+ + 0.007808 Iron (Fe3+) + 0.26316 L-Glutamine + 0.26316 L-Glutamate + 0.612638 Glycine + 0.215096 GTP + 48.6015 H2O + 0.094738 L-Histidine + 0.290529 L-Isoleucine + 0.195193 Potassium + 0.450531 L-Leucine + 0.343161 L-Lysine + 0.153686 L-Methionine + 0.008675 Magnesium + 0.000223 5,10-Methylenetetrahydrofolate + 0.000691 Manganese + 0.0001 Menaquinol 8 + 0.001831 Nicotinamide adenine dinucleotide + 0.000447 Nicotinamide adenine dinucleotide phosphate + 0.185265 L-Phenylalanine + 0.221055 L-Proline + 0.000223 Pyridoxal 5'-phosphate + 0.000223 Riboflavin C17H20N4O6 + 0.215792 L-Serine + 0.004338 Sulfate + 0.000223 5,6,7,8-Tetrahydrofolate + 0.000223 Thiamine diphosphate + 0.253687 L-Threonine + 0.056843 L-Tryptophan + 0.137896 L-Tyrosine + 0.1 Undecaprenyl-diphospho-N-acetylmuramoyl-(N-acetylglucosamine)-L-ala-D-glu-meso-2,6-diaminopimeloyl-D-ala-D-ala + 0.144104 UTP + 0.423162 L-Valine + 0.000341 Zinc → 53.95 ADP + 53.95 H+ + 53.9457 Phosphate + 0.773903 Diphosphate | cytosol | - | - | -
Alcohol dehydrogenase  forward rxn  ethanol   acetaldehyde | Ethanol + Pyrroloquinoline-quinone → Acetaldehyde + Reduced pyrroloquinoline-quinone | periplasm | - | - | -
Anthranilate synthase (NH3) | Chorismate + Ammonia → Anthranilate + H2O + Pyruvate | cytosol | - | k141_1_95 and k141_1_96 | -
Pyruvate acetaldehydetransferase (decarboxylating) | 2 H+ + Pyruvate + Thiamine diphosphate → 2-(alpha-Hydroxyethyl)thiamine diphosphate + CO2 | cytosol | - | k141_44_80 and k141_44_81 | -
2-aceto-2-hydroxybutanoate synthase | 2-(alpha-Hydroxyethyl)thiamine diphosphate + 2-Oxobutanoate → (S)-2-Aceto-2-hydroxybutanoate + H+ + Thiamine diphosphate | cytosol | - | k141_44_80 and k141_44_81 | -
PDC | 2-(alpha-Hydroxyethyl)thiamine diphosphate ⇌ Acetaldehyde + Thiamine diphosphate | cytosol | - | - | -
Acetolactate synthase | 2-(alpha-Hydroxyethyl)thiamine diphosphate + Pyruvate → (S)-2-Acetolactate + H+ + Thiamine diphosphate | cytosol | - | k141_44_80 and k141_44_81 | -
L-alanine dehydrogenase | 2 H+ + Nicotinamide adenine dinucleotide - reduced + Ammonia + Pyruvate → L-Alanine + H2O + Nicotinamide adenine dinucleotide | cytosol | - | k141_28_91 | -
L-aspartate oxidase (deaminating; oxaloacetate) | L-Aspartate + H2O + O2 → Hydrogen peroxide + H+ + Ammonia + Oxaloacetate | cytosol | - | k141_14_41 | -
CTP synthase (NH3) | ATP + Ammonia + UTP → ADP + CTP + H+ + Phosphate | cytosol | - | k141_24_309 | -
Cysteine lyase (nadph) | L-Cysteine + H+ + Nicotinamide adenine dinucleotide phosphate - reduced → L-Alanine + Hydrogen sulfide + Nicotinamide adenine dinucleotide phosphate | cytosol | - | k141_9_52 | -
Diaminohydroxyphosphoribosylaminopyrimidine deaminase | 2 5 Diamino 6 hydroxy 4 5 phosphoribosylamino pyrimidine + H2O → 5-Amino-6-(5'-phosphoribosylamino)uracil + Ammonia | cytosol | - | k141_17_426 | -
FGFT | N2-Formyl-N1-(5-phospho-D-ribosyl)glycinamide + 2 H+ + 5,6,7,8-Tetrahydrofolate → N1-(5-Phospho-D-ribosyl)glycinamide + H2O + 5,10-Methenyltetrahydrofolate | cytosol | - | k141_24_14 or k141_9_125 | -
Aldose 1 epimerase | D-Galactose ⇌ Alpha D galactose | cytosol | - | k141_24_350 | -
Galactokinase | Alpha D galactose + ATP → ADP + Alpha-D-Galactose 1-phosphate + H+ | cytosol | - | k141_21_288 | -
Glutamine synthetase | ATP + L-Glutamate + Ammonia → ADP + L-Glutamine + Phosphate | cytosol | - | k141_27_193 or k141_39_247 | -
Glutamyl tRNA synthetase | ATP + L-Glutamate + TRNA (Glu) → AMP + L-Glutamyl-tRNA(Glu) + Diphosphate | cytosol | - | k141_46_4 | -
Carboxylic acid dissociation | H+ + Bicarbonate ⇌ Carbonic acid | cytosol | - | none (spontaneous) | -
Histidinol dehydrogenase | L-Histidinol + Nicotinamide adenine dinucleotide → 2 H+ + L-Histidinal + Nicotinamide adenine dinucleotide - reduced | cytosol | - | k141_39_60 | -
Histidinal dehydrogenase | H2O + L-Histidinal + Nicotinamide adenine dinucleotide → H+ + L-Histidine + Nicotinamide adenine dinucleotide - reduced | cytosol | - | k141_39_60 | -
Hydroxymethylbilane synthase | H2O + 4 Porphobilinogen → 4 H+ + Hydroxymethylbilane + 4 Ammonia | cytosol | - | - | -
2C-methyl-D-erythritol 2,4 cyclodiphosphate dehydratase (FRDX) | 2-C-methyl-D-erythritol 2,4-cyclodiphosphate + 2 Reduced ferredoxin + H+ → 2 Oxidized ferredoxin + 1-hydroxy-2-methyl-2-(E)-butenyl 4-diphosphate + H2O | cytosol | - | k141_17_219 | -
NADH peroxidase | Hydrogen peroxide + H+ + Nicotinamide adenine dinucleotide - reduced → 2 H2O + Nicotinamide adenine dinucleotide | cytosol | 1.11.1.1 | k141_28_73 or (k141_13_17 and k141_13_18) | -
NADH oxidase | H+ + Nicotinamide adenine dinucleotide - reduced + O2 → Hydrogen peroxide + Nicotinamide adenine dinucleotide | cytosol | 1.6.3.1, 1.6.3.3 | k141_28_73 | -
Pyrodoxine-5-phosphate synthase a | Nicotinamide adenine dinucleotide + O-Phospho-4-hydroxy-L-threonine → 2-Amino-3-oxo-4-phosphonooxybutyrate + H+ + Nicotinamide adenine dinucleotide - reduced | cytosol | - | k141_27_157 | -
Pyrodoxine-5-phosphate synthase b | 2-Amino-3-oxo-4-phosphonooxybutyrate + H+ → 3-Amino-2-oxopropyl phosphate + CO2 | cytosol | - | - | -
Pyrodoxine-5-phosphate synthase c | 3-Amino-2-oxopropyl phosphate + 1-deoxy-D-xylulose 5-phosphate ⇌ 2 H2O + H+ + Pyridoxine 5'-phosphate + Phosphate | cytosol | - | k141_38_153 | -
Phosphonate hydrogenase (periplasm) | H2O + Phosphonate → Hydrogen + Phosphate | periplasm | - | k141_38_123 | -
Prenyl transferase | Farnesyl diphosphate + 4 Isopentenyl diphosphate → All-trans-Heptaprenyl diphosphate + 4 Diphosphate | cytosol | - | k141_13_52 | -
Tryptophan synthase | C'-(3-Indolyl)-glycerol 3-phosphate → Glyceraldehyde 3-phosphate + Indole | cytosol | - | k141_1_100 and k141_1_94 | -
Tryptophan synthase | Indole + L-Serine ⇌ H2O + L-Tryptophan | cytosol | - | k141_1_100 and k141_1_94 | -
Aromatic amino acid aminotransferase phenylalanine | Indolepyruvate + L-Phenylalanine ⇌ Phenylpyruvate + L-Tryptophan | cytosol | - | k141_17_506 | -
Aromatic amino acid aminotransferase phenylalanine | 4-Methyl-2-oxopentanoate + L-Phenylalanine ⇌ L-Leucine + Phenylpyruvate | cytosol | - | k141_17_506 | -
Aromatic amino acid aminotransferase tryptophan | 4-Methyl-2-oxopentanoate + L-Tryptophan ⇌ Indolepyruvate + L-Leucine | cytosol | - | k141_17_506 | -
Aromatic amino acid aminotransferase tryptophan | (S)-3-Methyl-2-oxopentanoate + L-Tryptophan ⇌ L-Isoleucine + Indolepyruvate | cytosol | - | k141_17_506 | -
Aromatic amino acid aminotransferase phenylalanine | (S)-3-Methyl-2-oxopentanoate + L-Phenylalanine ⇌ L-Isoleucine + Phenylpyruvate | cytosol | - | k141_17_506 | -
Aromatic amino acid aminotransferase tyrosine | (S)-3-Methyl-2-oxopentanoate + L-Tyrosine ⇌ 3-(4-Hydroxyphenyl)pyruvate + L-Isoleucine | cytosol | - | k141_17_506 | -
Aromatic amino acid aminotransferase tyrosine | 4-Methyl-2-oxopentanoate + L-Tyrosine ⇌ 3-(4-Hydroxyphenyl)pyruvate + L-Leucine | cytosol | - | k141_17_506 | -
Aromatic amino acid aminotransferase tyrosine | Phenylpyruvate + L-Tyrosine ⇌ 3-(4-Hydroxyphenyl)pyruvate + L-Phenylalanine | cytosol | - | k141_17_506 | -
Aromatic amino acid aminotransferase tyrosine | Indolepyruvate + L-Tyrosine ⇌ 3-(4-Hydroxyphenyl)pyruvate + L-Tryptophan | cytosol | - | k141_17_506 | -
Glycine oxidoreductase (NADH) | Glyoxylate + 2 H+ + Nicotinamide adenine dinucleotide - reduced + Ammonia → Glycine + H2O + Nicotinamide adenine dinucleotide | cytosol | - | k141_28_91 | -
Glycine oxidase | Glycine + H2O + O2 → Glyoxylate + Hydrogen peroxide + H+ + Ammonia | cytosol | - | k141_24_138 | -

Genes: k141_44_80, k141_44_81, k141_10_15, k141_21_229, k141_24_139, k141_28_91, k141_1_95, k141_1_96, k141_14_41, k141_24_309, k141_9_52, k141_17_426, k141_24_14, k141_9_125, k141_21_288, k141_24_350, k141_27_193, k141_39_247, k141_46_4, k141_24_138, k141_39_60, k141_17_219, k141_28_73, k141_13_17, k141_13_18, k141_27_157, k141_38_153, k141_38_123, k141_13_52, k141_1_100, k141_1_94, k141_17_506